SRR9222488.asm1 (Gibbons-Lab/2021_microbiome_course_data): Citric Acid Cycle
Organism: an organism or community that the file does not name
10 reactions and 10 genes.
The model file names no subsystems; reactions are grouped by the subsystem or pathway that their identifiers have in BiGG, VMH, KEGG or MetaCyc, so a group may be only a fragment of its pathway.

- Fumarate + H2O <-> L-Malate in the cytosol. Fumarase (EC 4.2.1.2), encoded by k79_22_48 or (k79_22_47 and k79_22_48). Rhea 12460, 12461; KEGG R01082; MetaNetX MNXR99705.
- L-Malate + NAD+ <-> H+ + NADH + Oxaloacetate in the cytosol. Malate dehydrogenase (EC 1.1.1.299, 1.1.1.37), encoded by k79_16_37 or k79_50_33 or k79_50_73. Rhea 21432, 21433; KEGG R00342; MetaNetX MNXR101439.
- Acetyl-CoA + H2O + Oxaloacetate -> Citrate + CoA + H+ in the cytosol. Citrate synthase (EC 2.3.3.1, 2.3.3.16, 2.3.3.3), encoded by k79_77_68. Rhea 16845, 16846; KEGG R00351; MetaNetX MNXR96920.
- Citrate <-> Isocitrate in the cytosol. Aconitate hydratase (EC 4.2.1.3), encoded by k79_77_69. Rhea 10336, 10337; KEGG R01324; MetaNetX MNXR95384.
- Cis-Aconitate + H2O <-> Isocitrate in the cytosol. Aconitase (half-reaction B, Isocitrate hydro-lyase) (EC 4.2.1.3), encoded by k79_77_69. Rhea 22144, 22145; KEGG R01900; MetaNetX MNXR95387.
- Isocitrate + NADP+ <-> 2-Oxoglutarate + CO2 + NADPH in the cytosol. Isocitrate dehydrogenase (NADP) (EC 1.1.1.42), encoded by k79_77_70. Rhea 19629, 19630; KEGG R00267; MetaNetX MNXR100781.
- 2-Oxoglutarate + CoA + NAD+ -> CO2 + NADH + Succinyl-CoA in the cytosol. 2-Oxogluterate dehydrogenase (EC 1.2.1.52, 1.2.4.2, 1.8.1.4, 2.3.1.61), encoded by k79_110_173. Rhea 27786, 27787; KEGG R08549; MetaNetX MNXR95655.
- ATP + CoA + Succinate <-> ADP + Phosphate + Succinyl-CoA in the cytosol. Succinyl-CoA synthetase (ADP-forming) (EC 6.2.1.5), no gene assigned. Rhea 17661, 17662; KEGG R00405; MetaNetX MNXR104635.
- Citrate <-> Cis-Aconitate + H2O in the cytosol. Aconitase (half-reaction A, Citrate hydro-lyase) (EC 4.2.1.3), encoded by k79_77_69. Rhea 10228, 10229; KEGG R01325; MetaNetX MNXR95386.
- FADH2 + Fumarate -> FAD + Succinate in the cytosol. Succinate dehydrogenase (EC 1.3.5.1), encoded by k79_114_109. Rhea 30343, 30344; KEGG R00408; MetaNetX MNXR99636.

Genes: k79_77_69, k79_110_173, k79_77_68, k79_22_48, k79_22_47, k79_77_70, k79_16_37, k79_50_33, k79_50_73, k79_114_109